# Cardiolipin Biosynthesis CL(i-14:0/i-22:0/i-22:0/24:0) (SMP0491761)

Organism: Homo sapiens
Category: Metabolite Pathway / Metabolic

## Description
Cardiolipin (CL) is an important component of the inner mitochondrial membrane where it constitutes about 20% of the total lipid composition. It is essential for the optimal function of numerous enzymes that are involved in mitochondrial energy metabolism (Wikipedia). Cardiolipin biosynthesis occurs mainly in the mitochondria, but there also exists an alternative synthesis route for CDP-diacylglycerol that takes place in the endoplasmic reticulum. This second route may supplement this pathway. All membrane-localized enzymes are coloured dark green in the image. First, dihydroxyacetone phosphate (or glycerone phosphate) from glycolysis is used by the cytosolic enzyme glycerol-3-phosphate dehydrogenase [NAD(+)] to synthesize sn-glycerol 3-phosphate. Second, the mitochondrial outer membrane enzyme glycerol-3-phosphate acyltransferase esterifies an acyl-group to the sn-1 position of sn-glycerol 3-phosphate to form 1-acyl-sn-glycerol 3-phosphate (lysophosphatidic acid or LPA). Third, the enzyme 1-acyl-sn-glycerol-3-phosphate acyltransferase converts LPA into phosphatidic acid (PA or 1,2-diacyl-sn-glycerol 3-phosphate) by esterifying an acyl-group to the sn-2 position of the glycerol backbone. PA is then transferred to the inner mitochondrial membrane to continue cardiolipin synthesis. Fourth, magnesium-dependent phosphatidate cytidylyltransferase catalyzes the conversion of PA into CDP-diacylglycerol. Fifth, CDP-diacylglycerol--glycerol-3-phosphate 3-phosphatidyltransferase synthesizes phosphatidylglycerophosphate (PGP). Sixth, phosphatidylglycerophosphatase and protein-tyrosine phosphatase dephosphorylates PGP to form phosphatidylglycerol (PG). Last, cardiolipin synthase catalyzes the synthesis of cardiolipin by transferring a phosphatidyl group from a second CDP-diacylglycerol to PG. It requires a divalent metal cation cofactor.

## Reactions among these elements
1. Dihydroxyacetone phosphate + NADH => Glycerol 3-phosphate + NAD; catalyst: Glycerol-3-phosphate dehydrogenase [NAD(+)], cytoplasmic (GPD1)
2. Isotetradecanoyl-CoA + Glycerol 3-phosphate => Coenzyme A + LysoPA(i-14:0/0:0); catalyst: Glycerol-3-phosphate acyltransferase (GPAM)

## Proteins
Glycerol-3-phosphate dehydrogenase [NAD(+)], cytoplasmic (GPD1, P21695); 1-Acyl-sn-glycerol-3-phosphate acyltransferase epsilon (AGPAT5, Q9NUQ2); Phosphatidate cytidylyltransferase 2 (CDS2, O95674); CDP-diacylglycerol--glycerol-3-phosphate 3-phosphatidyltransferase, mitochondrial (PGS1, Q32NB8); Phosphatidylglycerophosphatase and protein-tyrosine phosphatase 1 (PTPMT1, Q8WUK0); Cardiolipin synthase (CRLS1, Q9UJA2); Glycerol-3-phosphate acyltransferase

## Genes in the diagram
GPAM

## Metabolites
CDP-DG(i-14:0/i-22:0); Coenzyme A; Cytidine monophosphate; Cytidine triphosphate; Dihydroxyacetone phosphate; Glycerol 3-phosphate; Hydrogen Ion; Isodocosanoyl-CoA; Isotetradecanoyl-CoA; LysoPA(i-14:0/0:0); NAD; NADH; PG(16:0/16:0); Phosphate; Pyrophosphate; Water

## References
PMID 16678169, PMID 21173190, PMID 22409430, PMID 16460752, PMID 18238778, PMID 24549054, PMID 7772607, PMID 14702039, PMID 17974005